Fatty Acid Degradation in an organism or community that the file does not name
Subsystem of GCF_022693565.1 (pascalaldo/bigg_models_data), a genome-scale metabolic model of an organism or community that the file does not name. It holds 4 reactions and 1 gene.
The model file names no subsystems; reactions are grouped by the subsystem or pathway that their identifiers have in BiGG, VMH, KEGG or MetaCyc, so a group may be only a fragment of its pathway.

1. Acyl-CoA dehydrogenase (butanoyl-CoA), EC 1.3.1.44, 1.3.1.9, 1.3.99.2
   Crotonoyl-CoA + H+ + NADH -> Butanoyl-CoA + NAD+  (cytosol)
   Genes: CLOINNGCF_022693565_18060

2. Acyl-CoA dehydrogenase (hexanoyl-CoA), EC 1.3.1.44
   H+ + Trans-Hex-2-enoyl-CoA + NADH <-> Hexanoyl-CoA (n-C6:0CoA) + NAD+  (cytosol)
   Genes: CLOINNGCF_022693565_18060

3. Acyl-CoA dehydrogenase (octanoyl-CoA), EC 1.3.99.3
   NAD+ + Octanoyl-CoA (n-C8:0CoA) <-> H+ + NADH + Trans-Oct-2-enoyl-CoA  (cytosol)
   Genes: CLOINNGCF_022693565_18060

4. Acyl-CoA dehydrogenase (tetradecanoyl-CoA), EC 1.3.99.3
   NAD+ + Tetradecanoyl-CoA (n-C14:0CoA) <-> H+ + NADH + Trans-Tetradec-2-enoyl-CoA  (cytosol)
   Genes: CLOINNGCF_022693565_18060